One subsystem of SRR9275332.asm1 (Gibbons-Lab/2021_microbiome_course_data), a genome-scale metabolic model of an organism or community that the file does not name: 104 reactions and 70 genes.
The model file names no subsystems; reactions are grouped by the subsystem or pathway that their identifiers have in BiGG, VMH, KEGG or MetaCyc, so a group may be only a fragment of its pathway.

reaction | equation | compartment | EC | gene rule | PMID
4-amino-4-deoxychorismate synthase | Chorismate + L-Glutamine -> 4-amino-4-deoxychorismate + L-Glutamate | cytosol | 2.6.1.85 | k141_31_102 or k141_46_199 or (k141_31_102 and k141_46_199) | -
4-aminobenzoate synthase | 4-amino-4-deoxychorismate -> 4-Aminobenzoate + H+ + Pyruvate | cytosol | 4.1.3.38 | k141_46_199 | -
Dihydropteroate synthase | 4-Aminobenzoate + 6-hydroxymethyl-dihydropterin pyrophosphate -> Dihydropteroate + Diphosphate | cytosol | 2.5.1.15 | k141_46_48 | -
Dihydrofolate synthase | ATP + Dihydropteroate + L-Glutamate -> ADP + 7,8-Dihydrofolate + H+ + Phosphate | cytosol | 6.3.2.12, 6.3.2.17 | k141_40_90 | -
Dihydrofolate reductase | 7,8-Dihydrofolate + H+ + NADPH <-> NADP+ + 5,6,7,8-Tetrahydrofolate | cytosol | 1.5.1.3 | k141_46_48 or k141_54_17 or k141_54_18 | -
1-deoxy-D-xylulose 5-phosphate synthase | Glyceraldehyde 3-phosphate + H+ + Pyruvate -> CO2 + 1-deoxy-D-xylulose 5-phosphate | cytosol | 2.2.1.7 | k141_37_174 | -
1-deoxy-D-xylulose reductoisomerase | 1-deoxy-D-xylulose 5-phosphate + H+ + NADPH -> 2-C-methyl-D-erythritol 4-phosphate + NADP+ | cytosol | 1.1.1.267 | k141_24_32 | -
2-C-methyl-D-erythritol 4-phosphate cytidylyltransferase | 2-C-methyl-D-erythritol 4-phosphate + CTP + H+ -> 4-(cytidine 5'-diphospho)-2-C-methyl-D-erythritol + Diphosphate | cytosol | 2.7.7.60 | k141_50_17 | -
4-(cytidine 5'-diphospho)-2-C-methyl-D-erythritol kinase | 4-(cytidine 5'-diphospho)-2-C-methyl-D-erythritol + ATP -> 2-phospho-4-(cytidine 5'-diphospho)-2-C-methyl-D-erythritol + ADP + H+ | cytosol | 2.7.1.148 | k141_46_267 | -
2-C-methyl-D-erythritol 2,4-cyclodiphosphate synthase | 2-phospho-4-(cytidine 5'-diphospho)-2-C-methyl-D-erythritol -> 2-C-methyl-D-erythritol 2,4-cyclodiphosphate + CMP | cytosol | 4.6.1.12 | k141_37_41 | -
2C-methyl-D-erythritol 2,4 cyclodiphosphate dehydratase | 2-C-methyl-D-erythritol 2,4-cyclodiphosphate + NADH -> 1-hydroxy-2-methyl-2-(E)-butenyl 4-diphosphate + H2O + NAD+ | cytosol | - | k141_24_31 | -
1-hydroxy-2-methyl-2-(E)-butenyl 4-diphosphate reductase (dmpp) | 1-hydroxy-2-methyl-2-(E)-butenyl 4-diphosphate + H+ + NADH -> Dimethylallyl diphosphate + H2O + NAD+ | cytosol | 1.17.1.2 | k141_37_35 or k141_40_82 | -
Dimethylallyltranstransferase | Dimethylallyl diphosphate + Isopentenyl diphosphate -> Geranyl diphosphate + Diphosphate | cytosol | 2.5.1.1 | k141_40_15 | -
Geranyltranstransferase | Geranyl diphosphate + Isopentenyl diphosphate -> Farnesyl diphosphate + Diphosphate | cytosol | 2.5.1.10 | k141_24_28 or k141_40_15 | -
Octaprenyl pyrophosphate synthase | Farnesyl diphosphate + 5 Isopentenyl diphosphate -> All-trans-Octaprenyl diphosphate + 5 Diphosphate | cytosol | 2.5.1.90 | k141_40_15 | -
1,4-dihydroxy-2-naphthoate octaprenyltransferase | 1,4-Dihydroxy-2-naphthoate + All-trans-Octaprenyl diphosphate -> 2-Demethylmenaquinone 8 + CO2 + H+ + Diphosphate | cytosol | - | k141_54_6 | -
S-adenosylmethione:2-demethylmenaquinone methyltransferase | 2-Demethylmenaquinone 8 + S-Adenosyl-L-methionine -> S-Adenosyl-L-homocysteine + H+ + Menaquinone 8 | cytosol | - | - | -
L-aspartate oxidase | L-Aspartate + Menaquinone 8 -> H+ + Iminoaspartate + Menaquinol 8 | cytosol | - | k141_40_67 | -
Quinolinate synthase | Dihydroxyacetone phosphate + Iminoaspartate -> 2 H2O + Phosphate + Quinolinate | cytosol | 2.5.1.72 | k141_40_68 | -
Nicotinate-nucleotide diphosphorylase (carboxylating) | 2 H+ + 5-Phospho-alpha-D-ribose 1-diphosphate + Quinolinate -> CO2 + Nicotinate D-ribonucleotide + Diphosphate | cytosol | 2.4.2.19 | k141_40_66 | -
1,4-dihydroxy-2-naphthoate octaprenyltransferase | 1,4-Dihydroxy-2-naphthoate + H+ + All-trans-Octaprenyl diphosphate -> 2-Demethylmenaquinol 8 + CO2 + Diphosphate | cytosol | 2.5.1.74 | k141_54_6 | -
Hydroxybenzoate octaprenyltransferase | 4-Hydroxybenzoate + All-trans-Octaprenyl diphosphate -> 3-Octaprenyl-4-hydroxybenzoate + Diphosphate | cytosol | 2.5.1.39 | - | -
Octaprenyl-hydroxybenzoate decarboxylase | 3-Octaprenyl-4-hydroxybenzoate + H+ -> 2-Octaprenylphenol + CO2 | cytosol | 4.1.1.98 | - | -
2-Octaprenylphenol hydroxylase | 2-Octaprenylphenol + 0.5 O2 -> 2-Octaprenyl-6-hydroxyphenol | cytosol | - | k141_46_58 | -
Undecaprenyl diphosphate synthase | Farnesyl diphosphate + 8 Isopentenyl diphosphate + H+ -> 8 Diphosphate + Undecaprenyl diphosphate | cytosol | 2.5.1.31 | k141_24_28 | -
1-hydroxy-2-methyl-2-(E)-butenyl 4-diphosphate reductase (ipdp) | 1-hydroxy-2-methyl-2-(E)-butenyl 4-diphosphate + H+ + NADH -> H2O + Isopentenyl diphosphate + NAD+ | cytosol | 1.17.1.2 | k141_37_35 or k141_40_82 | -
Thiazole phosphate synthesis | ATP + L-Cysteine + 1-deoxy-D-xylulose 5-phosphate + L-Tyrosine -> 4-Hydroxy-benzyl alcohol + 4-Methyl-5-(2-phosphoethyl)-thiazole + L-Alanine + AMP + CO2 + H2O + H+ + Diphosphate | cytosol | - | k141_37_97 or k141_37_98 or k141_40_65 or (k141_37_97 and k141_37_98) or (k141_37_97 and k141_40_65) or (k141_37_98 and k141_40_65) or (k141_37_97 and k141_37_98 and k141_40_65) | -
Thiamine-phosphate diphosphorylase | 2-Methyl-4-amino-5-hydroxymethylpyrimidine diphosphate + 4-Methyl-5-(2-phosphoethyl)-thiazole + H+ -> Diphosphate + Thiamin monophosphate | cytosol | 2.5.1.3 | k141_24_14 or k141_24_16 | -
Thiamine-phosphate kinase | ATP + Thiamin monophosphate -> ADP + Thiamine diphosphate | cytosol | 2.7.4.16 | - | -
Thiamin pyrophosphatase | H2O + Thiamine diphosphate -> H+ + Phosphate + Thiamin monophosphate | cytosol | 3.6.1.-, 3.6.1.15 | k141_4_32 | -
Alanine transaminase | L-Alanine + Pyridoxal 5'-phosphate -> Pyridoxamine 5'-phosphate + Pyruvate | cytosol | - | k141_37_75 | -
Hypothetical enyme | H2O + Pyridoxamine 5'-phosphate -> Phosphate + Pyridoxamine | cytosol | 3.1.3.74 | - | -
Pyridoxamine kinase | ATP + Pyridoxamine -> ADP + H+ + Pyridoxamine 5'-phosphate | cytosol | 2.7.1.35 | k141_18_31 | -
Glutamyl-tRNA synthetase | ATP + L-Glutamate + TRNA (Glu) -> AMP + L-Glutamyl-tRNA(Glu) + Diphosphate | cytosol | 6.1.1.17, 6.1.1.24 | k141_46_90 | -
Glutamyl-tRNA reductase | L-Glutamyl-tRNA(Glu) + H+ + NADPH -> L-Glutamate 1-semialdehyde + NADP+ + TRNA (Glu) | cytosol | 1.2.1.70 | - | -
Glutamate-1-semialdehyde aminotransferase | L-Glutamate 1-semialdehyde <-> 5-Amino-4-oxopentanoate | cytosol | 5.4.3.8 | k141_46_236 | -
Porphobilinogen synthase | 2 5-Amino-4-oxopentanoate -> 2 H2O + H+ + Porphobilinogen | cytosol | 4.2.1.24 | - | -
Hydroxymethylbilane synthase | H2O + 4 Porphobilinogen -> Hydroxymethylbilane + 4 Ammonium | cytosol | 2.5.1.61, 4.3.1.8 | - | -
Uroporphyrinogen-III synthase | Hydroxymethylbilane -> H2O + Uroporphyrinogen III | cytosol | 4.2.1.75 | - | -
Uroporphyrinogen decarboxylase (uroporphyrinogen III) | 4 H+ + Uroporphyrinogen III -> 4 CO2 + Coproporphyrinogen III | cytosol | 4.1.1.37 | - | -
Coproporphyrinogen oxidase (O2 required) | Coproporphyrinogen III + 2 H+ + O2 -> 2 CO2 + 2 H2O + Protoporphyrinogen IX | cytosol | 1.3.3.3 | k141_55_88 | -
Protoporphyrinogen oxidase (aerobic) | 1.5 O2 + Protoporphyrinogen IX -> 3 H2O + Protoporphyrin | cytosol | 1.3.3.4 | - | -
Ferrochelatase | Fe2+ + Protoporphyrin -> 2 H+ + Protoheme | cytosol | 4.99.1.1 | - | -
Oxygen Independent coproporphyrinogen-III oxidase | 2 S-Adenosyl-L-methionine + Coproporphyrinogen III -> 2 CO2 + 2 5'-Deoxyadenosine + 2 L-Methionine + Protoporphyrinogen IX | cytosol | 1.3.98.3, 1.3.99.22 | k141_55_88 | -
5'-deoxyadenosine nuclosidase | 5'-Deoxyadenosine + H2O -> 5'-deoxyribose + Adenine | cytosol | - | k141_50_11 | -
Pyridoxal 5-phosphate synthase | Glyceraldehyde 3-phosphate + L-Glutamine + D-Ribulose 5-phosphate <-> L-Glutamate + 3 H2O + H+ + Phosphate + Pyridoxal 5'-phosphate | cytosol | 4.3.3.6 | k141_37_187 or (k141_37_186 and k141_37_187) | -
D-alanine transaminase | D-Alanine + Pyridoxal 5'-phosphate -> Pyridoxamine 5'-phosphate + Pyruvate | cytosol | - | k141_37_75 | -
Pyridoxal 5-phosphate phosphatase | H2O + Pyridoxal 5'-phosphate -> Phosphate + Pyridoxal | cytosol | 3.1.3.74 | k141_8_22 | -
4-amino-2-methyl-5-phosphomethylpyrimidine synthetase | 5-amino-1-(5-phospho-D-ribosyl)imidazole + H2O + NAD+ -> 4-Amino-2-methyl-5-phosphomethylpyrimidine + 2 Formate + 3 H+ + NADH | cytosol | - | k141_24_14 | -
Phosphomethylpyrimidine kinase | 4-Amino-2-methyl-5-phosphomethylpyrimidine + ATP -> 2-Methyl-4-amino-5-hydroxymethylpyrimidine diphosphate + ADP | cytosol | 2.7.4.7 | k141_18_31 or k141_24_16 | -
5-amino-6-(5-phosphoribosylamino)uracil reductase | 5-Amino-6-(5'-phosphoribosylamino)uracil + H+ + NADPH -> 5-Amino-6-(5'-phosphoribitylamino)uracil + NADP+ | cytosol | 1.1.1.193 | k141_17_10 | -
Pyrimidine phosphatase | 5-Amino-6-(5'-phosphoribitylamino)uracil + H2O -> 4-(1-D-Ribitylamino)-5-aminouracil + Phosphate | cytosol | 3.1.3.-, 3.1.3.104 | - | -
L-aspartate oxidase | L-Aspartate + Ubiquinone-8 -> H+ + Iminoaspartate + Ubiquinol-8 | cytosol | - | k141_40_67 | -
L-aspartate oxidase | L-Aspartate + Fumarate -> H+ + Iminoaspartate + Succinate | cytosol | 1.5.99 | k141_40_67 | -
L-aspartate oxidase | L-Aspartate + O2 -> Hydrogen peroxide + H+ + Iminoaspartate | cytosol | 1.4.3.16 | k141_40_67 | -
3,4-Dihydroxy-2-butanone-4-phosphate synthase | D-Ribulose 5-phosphate -> 3,4-dihydroxy-2-butanone 4-phosphate + Formate | cytosol | 4.1.99.12 | - | -
1-Deoxy-D-xylulose kinase | ATP + 1-deoxy-D-xylulose -> ADP + 1-deoxy-D-xylulose 5-phosphate + H+ | cytosol | 2.7.1 | k141_46_15 | -
Erythrose 4-phosphate dehydrogenase | D-Erythrose 4-phosphate + H2O + NAD+ <-> 4-Phospho-D-erythronate + 2 H+ + NADH | cytosol | 1.2.1.72 | k141_40_80 | -
Erythronate 4-phosphate (4per) dehydrogenase | 4-Phospho-D-erythronate + NAD+ <-> H+ + NADH + 2-Oxo-3-hydroxy-4-phosphobutanoate | cytosol | 1.1.1.290 | k141_40_132 | -
R01195 | Reduced ferredoxin + H+ + NADP+ -> Oxidized ferredoxin + NADPH | cytosol | - | k141_46_163 | -
GDP diphosphokinase | ATP + GDP -> AMP + H+ + Guanosine 3',5'-bis(diphosphate) | cytosol | 2.7.6.5 | k141_40_2 or k141_40_36 | -
Guanosine-3',5'-bis(diphosphate) 3'-diphosphatase | H2O + Guanosine 3',5'-bis(diphosphate) -> GDP + Diphosphate | cytosol | 3.1.7.2 | k141_40_2 or k141_40_36 | -
Glutathione oxidoreductase | Oxidized glutathione + H+ + NADPH <-> 2 Reduced glutathione + NADP+ | cytosol | 1.8.1.7 | - | -
Glutathione hydralase (periplasmic) | Reduced glutathione + H2O -> Cys Gly + L-Glutamate | periplasm | 3.4.19.13 | - | -
GTP cyclohydrolase I | GTP + H2O -> 2-Amino-4-hydroxy-6-(erythro-1,2,3-trihydroxypropyl)dihydropteridine triphosphate + Formate + H+ | cytosol | 3.5.4.16 | k141_46_49 | -
Dihydroneopterin triphosphate pyrophosphatase | 2-Amino-4-hydroxy-6-(erythro-1,2,3-trihydroxypropyl)dihydropteridine triphosphate + H2O -> Dihydroneopterin monophosphate + H+ + Diphosphate | cytosol | 3.6.1.67 | k141_34_12 or k141_37_197 or k141_46_177 or k141_46_289 | -
Dihydroneopterin monophosphate dephosphorylase | Dihydroneopterin monophosphate + H2O -> Dihydroneopterin + Phosphate | cytosol | 3.6.1.- | k141_34_12 or k141_37_197 or k141_46_289 | -
Dihydroneopterin aldolase reversible | Dihydroneopterin <-> 6-hydroxymethyl dihydropterin + Glycolaldehyde | cytosol | 4.1.2.25 | k141_46_47 | -
6-hydroxymethyl-dihydropterin pyrophosphokinase | 6-hydroxymethyl dihydropterin + ATP -> 6-hydroxymethyl-dihydropterin pyrophosphate + AMP + H+ | cytosol | 2.7.6.3 | k141_46_48 | -
GTP diphosphokinase | ATP + GTP -> AMP + Guanosine 3'-diphosphate 5'-triphosphate + H+ | cytosol | 2.7.6.5 | k141_40_2 or k141_40_36 | -
Guanosine 3'-diphosphate 5'-triphosphate 3'-diphosphatase | Guanosine 3'-diphosphate 5'-triphosphate + H2O -> GTP + Diphosphate | cytosol | 3.1.7.2 | k141_40_2 | -
Guanosine-5'-triphosphate,3'-diphosphate diphosphatase | Guanosine 3'-diphosphate 5'-triphosphate + H2O -> H+ + Phosphate + Guanosine 3',5'-bis(diphosphate) | cytosol | 3.6.1.11, 3.6.1.40 | k141_24_194 or k141_37_62 | -
Hydroxyethylthiazole kinase | 4-Methyl-5-(2-hydroxyethyl)-thiazole + ATP -> 4-Methyl-5-(2-phosphoethyl)-thiazole + ADP + H+ | cytosol | 2.7.1.50 | k141_24_13 | -
Hydroxymethylpyrimidine kinase (ATP) | 4-Amino-5-hydroxymethyl-2-methylpyrimidine + ATP -> 4-Amino-2-methyl-5-phosphomethylpyrimidine + ADP + H+ | cytosol | 2.7.1.49 | k141_24_16 | -
Isochorismate synthase | Chorismate <-> Isochorismate | cytosol | 5.4.4.2 | - | -
Lipoyl-adenylate protein ligase | Lipoyl-AMP -> AMP + Lipoate (protein bound) | cytosol | - | k141_22_37 | -
L threonine kinase | ATP + L-Threonine -> ADP + H+ + L-Threonine O-3-phosphate | cytosol | 2.7.1.177 | k141_24_150 or k141_46_198 | -
NAD diphosphatase | H2O + NAD+ -> AMP + 2 H+ + NMN | cytosol | 3.6.1.22, 3.6.1.9 | k141_22_42 or k141_24_77 | -
Nicotinamide-nucleotide adenylyltransferase | ATP + H+ + NMN -> NAD+ + Diphosphate | cytosol | 2.7.7.1, 2.7.7.18 | k141_37_72 | -
NAD kinase | ATP + NAD+ -> ADP + H+ + NADP+ | cytosol | 2.7.1.23 | k141_37_84 | -
NAD nucleosidase | H2O + NAD+ -> ADPribose + H+ + Nicotinamide | cytosol | 3.2.2.5, 3.2.2.6, 3.5.1.- | - | -
NAD synthase (nh3) | ATP + Deamino-NAD+ + Ammonium -> AMP + H+ + NAD+ + Diphosphate | cytosol | 6.3.1.5, 6.3.5.1 | k141_18_11 | -
Nicotinic acid mononucleotide pyrophosphorylase | ATP + H2O + Nicotinate + 5-Phospho-alpha-D-ribose 1-diphosphate -> ADP + Nicotinate D-ribonucleotide + Phosphate + Diphosphate | cytosol | 6.3.4.21 | k141_4_30 | -
PDBL_3 | Dihydroxyacetone phosphate + L-Glutamine + D-Ribulose 5-phosphate -> L-Glutamate + 3 H2O + H+ + Phosphate + Pyridoxal 5'-phosphate | cytosol | - | k141_37_186 and k141_37_187 | -
PDBL_4 | Dihydroxyacetone phosphate + L-Glutamine + Alpha-D-Ribose 5-phosphate -> L-Glutamate + 3 H2O + H+ + Phosphate + Pyridoxal 5'-phosphate | cytosol | - | k141_37_186 and k141_37_187 | -
Phosphopantothenoylcysteine decarboxylase | N-((R)-4-Phosphopantothenoyl)-L-cysteine + H+ -> CO2 + Pantetheine 4'-phosphate | cytosol | 4.1.1.36 | - | -
Pantetheine-phosphate adenylyltransferase | ATP + H+ + Pantetheine 4'-phosphate -> Dephospho-CoA + Diphosphate | cytosol | 2.7.7.3 | k141_37_34 or k141_4_18 | -
Dephospho-CoA kinase | ATP + Dephospho-CoA -> ADP + CoA + H+ | cytosol | 2.7.1.24 | k141_37_34 | -
Riboflavin synthase | 2 6,7-Dimethyl-8-(1-D-ribityl)lumazine -> 4-(1-D-Ribitylamino)-5-aminouracil + Riboflavin C17H20N4O6 | cytosol | 2.5.1.9 | - | -
Riboflavin kinase | ATP + Riboflavin C17H20N4O6 -> ADP + FMN C17H19N4O9P + H+ | cytosol | 2.7.1.26 | k141_19_10 | -
FMN adenylyltransferase | ATP + FMN C17H19N4O9P + H+ -> FAD + Diphosphate | cytosol | 2.7.7.2 | k141_19_10 | -
FMN reductase | FMN C17H19N4O9P + H+ + NADH -> Reduced FMN + NAD+ | cytosol | 1.5.1.-, 1.5.1.36, 1.5.1.39, 1.5.1.41, 1.5.1.42 | - | -
O-succinylbenzoate-CoA synthase | 2-Succinyl-6-hydroxy-2,4-cyclohexadiene-1-carboxylate -> H2O + O-Succinylbenzoate | cytosol | 4.2.1.113 | - | -
O-succinylbenzoate-CoA ligase | ATP + CoA + O-Succinylbenzoate -> AMP + Diphosphate + O-Succinylbenzoyl-CoA | cytosol | 6.2.1.26 | k141_55_77 | -
Naphthoate synthase | O-Succinylbenzoyl-CoA -> CoA + 1,4-Dihydroxy-2-naphthoate | cytosol | 4.1.3.36 | - | -
Tyrosine lyase | S-Adenosyl-L-methionine + NADPH + L-Tyrosine -> P-Cresol + 5'-Deoxyadenosine + Dehydroglycine + H+ + L-Methionine + NADP+ | cytosol | 4.1.99.19 | k141_37_98 | -
3-methyl-2-oxobutanoate hydroxymethyltransferase | 3-Methyl-2-oxobutanoate + H2O + 5,10-Methylenetetrahydrofolate -> 2-Dehydropantoate + 5,6,7,8-Tetrahydrofolate | cytosol | 2.1.2.11 | - | -
2-dehydropantoate 2-reductase | 2-Dehydropantoate + H+ + NADPH -> NADP+ + (R)-Pantoate | cytosol | 1.1.1.169 | k141_46_146 or k141_46_147 | -
Pantothenate synthase | Beta-Alanine + ATP + (R)-Pantoate -> AMP + H+ + (R)-Pantothenate + Diphosphate | cytosol | 6.3.2.1 | k141_31_53 | -
Pantothenate kinase | ATP + (R)-Pantothenate -> D-4'-Phosphopantothenate + ADP + H+ | cytosol | 2.7.1.33 | k141_37_206 | -
4-Hydroxy-L-threonine kinase | 4-Hydroxy-L-threonine + ATP -> ADP + H+ + O-Phospho-4-hydroxy-L-threonine | cytosol | 2.7.1 | - | -
4-Hydroxy-L-threonine synthase | H2O + O-Phospho-4-hydroxy-L-threonine -> 4-Hydroxy-L-threonine + Phosphate | cytosol | 4.2.3.1 | k141_37_76 | -
Pyridoxine 5-phosphate phosphatase | H2O + Pyridoxine 5'-phosphate -> Phosphate + Pyridoxine | cytosol | 3.1.3.74 | k141_8_22 | -
Pyridoxine kinase | ATP + Pyridoxine -> ADP + H+ + Pyridoxine 5'-phosphate | cytosol | 2.7.1.35 | k141_18_31 | -

Subsystem: Cofactor and Prosthetic Group Biosynthesis